Pentose phosphate pathway in Halomonas elongata
Subsystem of Halomonas_elongata_Model (EnuhBlaise/Halomonas-elongata-Genome-Scale-Model), a genome-scale metabolic model of Halomonas elongata. It holds 11 reactions and 15 genes.
The model file names no subsystems; reactions are grouped by the subsystem or pathway that their identifiers have in BiGG, VMH, KEGG or MetaCyc, so a group may be only a fragment of its pathway.

- D-Glucose 6-phosphate + NADP+ <=> 6-phospho-D-glucono-1,5-lactone + H+ + NADPH in the cytosol. Glucose 6-phosphate dehydrogenase (EC 1.1.1.49), encoded by fig_6666666_879901_peg_2703.
- 6-phospho-D-glucono-1,5-lactone + H2O => 6-Phospho-D-gluconate + H+ in the cytosol. 6-phosphogluconolactonase (EC 3.1.1.31), encoded by fig_6666666_879901_peg_2704.
- 6-Phospho-D-gluconate => 2-Dehydro-3-deoxy-D-gluconate 6-phosphate + H2O in the cytosol. 6-phosphogluconate dehydratase (EC 4.2.1.12), encoded by fig_6666666_879901_peg_2709.
- 2-Dehydro-3-deoxy-D-gluconate 6-phosphate => Glyceraldehyde 3-phosphate + Pyruvate in the cytosol. 2-dehydro-3-deoxy-phosphogluconate aldolase (EC 4.1.2.55), encoded by fig_6666666_879901_peg_2705.
- Glyceraldehyde 3-phosphate + Sedoheptulose 7-phosphate <=> D-Erythrose 4-phosphate + D-Fructose 6-phosphate in the cytosol. Transaldolase (EC 2.2.1.2), encoded by fig_6666666_879901_peg_1803 or fig_6666666_879901_peg_1843 or fig_6666666_879901_peg_2957.
- D-Erythrose 4-phosphate + D-Xylulose 5-phosphate <=> D-Fructose 6-phosphate + Glyceraldehyde 3-phosphate in the cytosol. Transketolase (EC 2.2.1.1), encoded by fig_6666666_879901_peg_2892 or fig_6666666_879901_peg_3612 or fig_6666666_879901_peg_7 or (fig_6666666_879901_peg_7 and fig_6666666_879901_peg_8).
- Alpha-D-Ribose 5-phosphate + D-Xylulose 5-phosphate <=> Glyceraldehyde 3-phosphate + Sedoheptulose 7-phosphate in the cytosol. Transketolase (EC 2.2.1.1), encoded by fig_6666666_879901_peg_2892 or fig_6666666_879901_peg_3612 or fig_6666666_879901_peg_7 or (fig_6666666_879901_peg_7 and fig_6666666_879901_peg_8).
- D-Glucose 6-phosphate <=> Beta D glucose 6 phosphate in the cytosol. Glucose 6 phosphate isomerase (EC 5.3.1.9), encoded by fig_6666666_879901_peg_3069.
- NADP+ + Beta D glucose 6 phosphate => 6-phospho-D-glucono-1,5-lactone + H+ + NADPH in the cytosol. Beta-D-Glucose-6-phosphate NADP+ 1-oxoreductase (EC 1.1.1.49), encoded by fig_6666666_879901_peg_2703.
- Alpha-D-Ribose 5-phosphate <=> D-Ribulose 5-phosphate in the cytosol. Ribose-5-phosphate isomerase (EC 5.3.1.6), encoded by fig_6666666_879901_peg_2954 or fig_6666666_879901_peg_731.
- D-Ribulose 5-phosphate <=> D-Xylulose 5-phosphate in the cytosol. Ribulose 5-phosphate 3-epimerase (EC 5.1.3.1), encoded by fig_6666666_879901_peg_516.